Cardiolipin Biosynthesis CL(20:4(5Z,8Z,11Z,14Z)/16:1(9Z)/20:4(5Z,8Z,11Z,14Z)/22:5(7Z,10Z,13Z,16Z,19Z)) (SMP0095074, PW096095)

Organism: Rattus norvegicus
Category: Metabolic

Summary:
Cardiolipin (CL) is an important component of the inner mitochondrial membrane where it constitutes about 20% of the total lipid composition. It is essential for the optimal function of numerous enzymes that are involved in mitochondrial energy metabolism (Wikipedia). Cardiolipin biosynthesis occurs mainly in the mitochondria, but there also exists an alternative synthesis route for CDP-diacylglycerol that takes place in the endoplasmic reticulum. This second route may supplement this pathway. All membrane-localized enzymes are coloured dark green in the image. First, dihydroxyacetone phosphate (or glycerone phosphate) from glycolysis is used by the cytosolic enzyme glycerol-3-phosphate dehydrogenase [NAD(+)] to synthesize sn-glycerol 3-phosphate. Second, the mitochondrial outer membrane enzyme glycerol-3-phosphate acyltransferase esterifies an acyl-group to the sn-1 position of sn-glycerol 3-phosphate to form 1-acyl-sn-glycerol 3-phosphate (lysophosphatidic acid or LPA). Third, the enzyme 1-acyl-sn-glycerol-3-phosphate acyltransferase converts LPA into phosphatidic acid (PA or 1,2-diacyl-sn-glycerol 3-phosphate) by esterifying an acyl-group to the sn-2 position of the glycerol backbone. PA is then transferred to the inner mitochondrial membrane to continue cardiolipin synthesis. Fourth, magnesium-dependent phosphatidate cytidylyltransferase catalyzes the conversion of PA into CDP-diacylglycerol. Fifth, CDP-diacylglycerol--glycerol-3-phosphate 3-phosphatidyltransferase synthesizes phosphatidylglycerophosphate (PGP). Sixth, phosphatidylglycerophosphatase and protein-tyrosine phosphatase dephosphorylates PGP to form phosphatidylglycerol (PG). Last, cardiolipin synthase catalyzes the synthesis of cardiolipin by transferring a phosphatidyl group from a second CDP-diacylglycerol to PG. It requires a divalent metal cation cofactor.

Reactions:
1. NADH + Dihydroxyacetone phosphate + Hydrogen Ion => NAD + Glycerol 3-phosphate; enzyme: Glycerol-3-phosphate dehydrogenase [NAD(+)], cytoplasmic (Gpd1l)
2. Arachidonyl-CoA + Glycerol 3-phosphate => Coenzyme A + LPA(20:4(5Z,8Z,11Z,14Z)/0:0); enzyme: Glycerol-3-phosphate acyltransferase 2, mitochondrial (Gpat2)
3. LPA(20:4(5Z,8Z,11Z,14Z)/0:0) + Palmitoleyl-CoA => Coenzyme A + PA(20:4(5Z,8Z,11Z,14Z)/16:1(9Z)); enzyme: 1-acylglycerol-3-phosphate O-acyltransferase 1
4. Transport: PA(20:4(5Z,8Z,11Z,14Z)/16:1(9Z)) [Mitochondrial Outer Membrane] => PA(20:4(5Z,8Z,11Z,14Z)/16:1(9Z)) [Mitochondrial Inner Membrane]
5. Cytidine triphosphate + PA(20:4(5Z,8Z,11Z,14Z)/16:1(9Z)) => Pyrophosphate + CDP-DG(20:4(5Z,8Z,11Z,14Z)/16:1(9Z)); enzyme: Phosphatidate cytidylyltransferase (Cds2); EC 2.7.7.41
6. Glycerol 3-phosphate + CDP-DG(20:4(5Z,8Z,11Z,14Z)/16:1(9Z)) => Cytidine monophosphate + PGP(20:4(5Z,8Z,11Z,14Z)/16:1(9Z)); enzyme: CDP-diacylglycerol--glycerol-3-phosphate 3-phosphatidyltransferase (Pgs1); EC 2.7.8.5
7. Water + PGP(20:4(5Z,8Z,11Z,14Z)/16:1(9Z)) => PG(20:4(5Z,8Z,11Z,14Z)/16:1(9Z)) + Phosphate; enzyme: Phosphatidylglycerophosphatase and protein-tyrosine phosphatase 1 (Ptpmt1)
8. CDP-DG(20:4(5Z,8Z,11Z,14Z)/22:5(7Z,10Z,13Z,16Z,19Z)) + PG(20:4(5Z,8Z,11Z,14Z)/16:1(9Z)) => Cytidine monophosphate + CL(20:4(5Z,8Z,11Z,14Z)/16:1(9Z)/20:4(5Z,8Z,11Z,14Z)/22:5(7Z,10Z,13Z,16Z,19Z)); enzyme: Cardiolipin synthase (CMP-forming) (Crls1)

Linked pathways:
Glycolysis via Dihydroxyacetone phosphate

Proteins:
Phosphatidate cytidylyltransferase (Cds2, G3V8W2); Phosphatidylglycerophosphatase and protein-tyrosine phosphatase 1 (Ptpmt1, G3V7B6); CDP-diacylglycerol--glycerol-3-phosphate 3-phosphatidyltransferase (Pgs1, D4A5W8); Cardiolipin synthase (CMP-forming) (Crls1, Q5U2V5); Glycerol-3-phosphate dehydrogenase [NAD(+)] (Gpd1l, D3ZAP9); Glycerol-3-phosphate acyltransferase 2, mitochondrial (Gpat2, D3ZI76); 1-acylglycerol-3-phosphate O-acyltransferase 1

Metabolites:
Arachidonyl-CoA; CDP-DG(20:4(5Z,8Z,11Z,14Z)/16:1(9Z)); CDP-DG(20:4(5Z,8Z,11Z,14Z)/22:5(7Z,10Z,13Z,16Z,19Z)); CL(20:4(5Z,8Z,11Z,14Z)/16:1(9Z)/20:4(5Z,8Z,11Z,14Z)/22:5(7Z,10Z,13Z,16Z,19Z)); Coenzyme A; Cytidine monophosphate; Cytidine triphosphate; Dihydroxyacetone phosphate; Glycerol 3-phosphate; Hydrogen Ion; LPA(20:4(5Z,8Z,11Z,14Z)/0:0); NAD; NADH; PA(20:4(5Z,8Z,11Z,14Z)/16:1(9Z)); PG(20:4(5Z,8Z,11Z,14Z)/16:1(9Z)); PGP(20:4(5Z,8Z,11Z,14Z)/16:1(9Z)); Palmitoleyl-CoA; Phosphate; Pyrophosphate; Water